Aminosugar metabolism in Lactobacillus salivarius HO66, ATCC 11741
Subsystem of AGORA 1.03 Lactobacillus salivarius HO66, ATCC 11741, a genome-scale metabolic model of Lactobacillus salivarius HO66, ATCC 11741. It holds 14 reactions and 17 genes.

1. N-Acetylneuraminate lyase, EC 4.1.3.3
   N-acetylneuraminate => N-acetyl-D-mannosamine + pyruvate  (cytosol)
   Genes: 525364.3.peg.311

2. N-Acetyl-D-Mannosamine Kinase, EC 2.7.1.60
   N-acetyl-D-mannosamine + ATP => N-acetyl-D-mannosamine 6-phosphate(2-) + ADP + H+  (cytosol)
   Genes: 525364.3.peg.312

3. N-acetylmannosamine 6-phosphate epimerase, EC 5.1.3.9
   N-acetyl-D-mannosamine 6-phosphate(2-) <=> N-acetyl-D-glucosamine 6-phosphate(2-)  (cytosol)
   Genes: 525364.3.peg.310

4. N-Acetylglucosamine-6-Phosphate Deacetylase, EC 3.5.1.25
   N-acetyl-D-glucosamine 6-phosphate(2-) + H2O => acetate + D-Glucosamine 6-phosphate  (cytosol)
   Genes: 525364.3.peg.1583

5. Glucosamine-6-Phosphate Deaminase, EC 3.5.99.6
   D-Glucosamine 6-phosphate + H2O => D-Fructose 6-phosphate + Ammonium  (cytosol)
   Genes: 525364.3.peg.1584

6. Glutamine-Fructose-6-Phosphate Transaminase, EC 2.6.1.16
   D-Fructose 6-phosphate + L-glutamine => D-Glucosamine 6-phosphate + L-glutamate(1-)  (cytosol)
   Genes: 525364.3.peg.1412

7. UDP-N-acetyl-D-glucosamine 2-epimerase (Hydrolysis), EC 3.2.1.183, 5.1.3.14, 5.1.3.7
   H2O + UDP-N-acetyl-alpha-D-glucosamine(2-) <=> N-acetyl-D-mannosamine + H+ + UDP  (cytosol)
   Genes: 525364.3.peg.1835

8. Hexosaminidase, EC 3.2.1.52
   N,N-diacetylchitobiose + H2O <=> 2 N-acetyl-D-glucosamine  (cytosol)
   Genes: 525364.3.peg.1471 and 525364.3.peg.1472

9. UDP-N-Acetylglucosamine Diphosphorylase, EC 2.7.7.23
   N-Acetyl-D-glucosamine 1-phosphate + H+ + UTP => Diphosphate + UDP-N-acetyl-alpha-D-glucosamine(2-)  (cytosol)
   Genes: 525364.3.peg.419

10. UDP-N-acetylglucosamine 2-epimerase, EC 5.1.3.14
   UDP-N-acetyl-alpha-D-glucosamine(2-) <=> UDP-N-acetyl-D-mannosamine  (cytosol)
   Genes: 525364.3.peg.1835

11. beta-1,4-N-acetylmannosaminyltransferase
   UDP-N-acetyl-D-mannosamine + Undecaprenyl diphospho N-acetyl-glucosamine <=> N-Acetyl-beta-D-mannosaminyl-1,4-N-acetyl-D- glucosaminyldiphosphoundecaprenol + H+ + UDP  (cytosol)
   Genes: 525364.3.peg.1197

12. UDP-N-Acetylglucosamine 4-Epimerase, EC 5.1.3.2, 5.1.3.7
   UDP-N-acetyl-alpha-D-glucosamine(2-) <=> UDP-N-acetyl-D-galactosamine(2-)  (cytosol)
   Genes: 525364.3.peg.1540 or 525364.3.peg.347 or 525364.3.peg.922

13. UDP-N-acetylglucosamine 1-carboxyvinyltransferase (EC 2.5.1.7)
   Phosphoenolpyruvate + UDP-N-acetyl-alpha-D-glucosamine(2-) <=> phosphate + UDP-N-acetyl-3-O-(1-carboxyvinyl)-D-glucosamine  (cytosol)
   Genes: 525364.3.peg.393 or 525364.3.peg.640

14. UDPgalactopyranose mutase, EC 5.4.99.9
   UDP-D-galactose(2-) => UDP-D-galacto-1,4-furanose  (cytosol)
   Genes: 525364.3.peg.1499